AGORA2 Streptococcus mutans TCI 153: Heme synthesis
Organism: Streptococcus mutans TCI 153
7 reactions and 2 genes.

reaction | equation | compartment | EC | gene rule | PMID
Ferrochelatase, Cytosol | Fe2+ + Protoporphyrin -> 2 proton + Protoheme | cytosol | - | K7M_RS0109265 | -
glutamate-1-semialdehyde aminotransferase | L-Glutamate 1-semialdehyde <-> 5-Amino-4-oxopentanoate | cytosol | 5.4.3.8 | - | -
Porphobilinogen Synthase | 2 5-Amino-4-oxopentanoate -> 2 Water + proton + Porphobilinogen | cytosol | 4.2.1.24 | - | -
Hydroxymethylbilane Synthase | Water + 4 Porphobilinogen -> Hydroxymethylbilane + 4 Ammonium | cytosol | 2.5.1.61, 4.3.1.8 | - | -
Uroporphyrinogen-Iii Synthase | Hydroxymethylbilane -> Water + Uroporphyrinogen III | cytosol | 4.2.1.75 | - | -
Uroporphyrinogen Decarboxylase (Uroporphyrinogen Iii) | 4 proton + Uroporphyrinogen III -> 4 Carbon dioxide + Coproporphyrinogen III | cytosol | 4.1.1.37 | - | -
Coproporphyrinogen Oxidase (O2 Required) | Coproporphyrinogen III + 2 proton + O2 -> 2 Carbon dioxide + 2 Water + Protoporphyrinogen IX | cytosol | 1.3.3.3 | K7M_RS0106400 | -